One subsystem of Vibrio-natriegens-CCUG16371-LB (27410/27410-2020-group-project-group-7_vibrio-natriegens), a genome-scale metabolic model of Vibrio natriegens: 32 reactions and 29 genes.
The model file names no subsystems; reactions are grouped by the subsystem or pathway that their identifiers have in BiGG, VMH, KEGG or MetaCyc, so a group may be only a fragment of its pathway.

reaction | equation | compartment | EC | gene rule | PMID
Murein D,D-endopeptidase (murein3px4p) (periplasm) | H2O + Two disacharide linked murein units, tripeptide crosslinked tetrapeptide (A2pm->D-ala) (middle of chain) => Two linked disacharide tetrapeptide and tripeptide murein units (uncrosslinked, middle of chain) | periplasm | - | WP_014230899.1 or WP_014232896.1 | -
Murein lytic transglycosylase (murein4p3p) (periplasm) | Two linked disacharide tetrapeptide and tripeptide murein units (uncrosslinked, middle of chain) => N-Acetyl-D-glucosamine(anhydrous)N-Acetylmuramyl-tripeptide + N-Acetyl-D-glucosamine(anhydrous)N-Acetylmuramyl-tetrapeptide | periplasm | - | WP_065297256.1 or WP_065301980.1 or WP_065302028.1 or WP_065302094.1 or WP_065302798.1 or WP_065302900.1 | -
N-Acetyl-D-glucosamine(anhydrous)N-Acetylmuramyl-tripeptide amidase (periplasm) | N-Acetyl-D-glucosamine(anhydrous)N-Acetylmuramyl-tripeptide + H2O => L-alanine-D-glutamate-meso-2,6-diaminoheptanedioate + N-Acetyl-D-glucosamine(anhydrous)N-Acetylmuramic acid | periplasm | - | WP_065302961.1 | -
Tripeptide (LalaDgluMdap) transport via ABC system (periplasm) | ATP [cytosol] + H2O [cytosol] + L-alanine-D-glutamate-meso-2,6-diaminoheptanedioate [periplasm] => L-alanine-D-glutamate-meso-2,6-diaminoheptanedioate [cytosol] + ADP [cytosol] + H+ [cytosol] + Phosphate [cytosol] | several | - | (WP_014232524.1 and WP_014232526.1 and WP_020335663.1 and WP_065302653.1) or (WP_014232524.1 and WP_014232526.1 and WP_020335663.1 and WP_065302653.1 and WP_065303094.1) | -
L-alanyl-gamma-D-glutamyl-meso-diaminopimelate hydrolase | L-alanine-D-glutamate-meso-2,6-diaminoheptanedioate + H2O => Meso-2,6-Diaminoheptanedioate + L-alanine-D-glutamate | cytosol | - | WP_041170519.1 | -
L-alanyl-gamma-glutamate epimerase | L-alanine-D-glutamate <=> L-alanine-L-glutamate | cytosol | 5.1.1.20 | WP_065303889.1 | -
L-alanyl-gamma-L-glutamate peptidase | L-alanine-L-glutamate + H2O => L-Alanine + L-Glutamate | cytosol | 3.4.13.18 | WP_065302033.1 | -
UDP-N-acetylmuramate:L-alanyl-gamma-D-glutamyl-meso-diaminopimelate ligase | L-alanine-D-glutamate-meso-2,6-diaminoheptanedioate + ATP + UDP-N-acetylmuramate => ADP + H+ + Phosphate + UDP-N-acetylmuramoyl-L-alanyl-D-gamma-glutamyl-meso-2,6-diaminopimelate | cytosol | - | WP_065301907.1 | -
GlcNAc-anhMurNAc transport in via proton symport (periplasm) | N-Acetyl-D-glucosamine(anhydrous)N-Acetylmuramic acid [periplasm] + H+ [periplasm] => N-Acetyl-D-glucosamine(anhydrous)N-Acetylmuramic acid [cytosol] + H+ [cytosol] | several | - | WP_065302790.1 | -
N-Acetyl-D-glucosamine(anhydrous)N-Acetylmuramyl beta -1,4-N-acetylglucosaminidase | N-Acetyl-D-glucosamine(anhydrous)N-Acetylmuramic acid + H2O => N-Acetyl-D-glucosamine + 1,6-anhydrous-N-Acetylmuramate | cytosol | - | WP_065301979.1 | -
N-acetylglucosamine kinase | N-Acetyl-D-glucosamine + ATP => N-Acetyl-D-glucosamine 6-phosphate + ADP + H+ | cytosol | 2.7.1.59 | WP_014231796.1 | -
1,6-anhydrous-N-Acetylmuramate kinase | 1,6-anhydrous-N-Acetylmuramate + ATP + H2O => N-acetylmuramate 6-phosphate + ADP + H+ | cytosol | - | WP_065301978.1 | -
GlcNAc-anhMurNAc tripeptide transport in via proton symport (periplasm) | N-Acetyl-D-glucosamine(anhydrous)N-Acetylmuramyl-tripeptide [periplasm] + H+ [periplasm] => N-Acetyl-D-glucosamine(anhydrous)N-Acetylmuramyl-tripeptide [cytosol] + H+ [cytosol] | several | - | WP_065302790.1 | -
N-Acetyl-D-glucosamine(anhydrous)N-Acetylmuramyl-tripeptide amidase | N-Acetyl-D-glucosamine(anhydrous)N-Acetylmuramyl-tripeptide + H2O => L-alanine-D-glutamate-meso-2,6-diaminoheptanedioate + N-Acetyl-D-glucosamine(anhydrous)N-Acetylmuramic acid | cytosol | - | WP_065302862.1 | -
N-Acetyl-D-glucosamine(anhydrous)N-Acetylmuramyl-tripeptide beta -1,4-N-acetylglucosaminidase | N-Acetyl-D-glucosamine(anhydrous)N-Acetylmuramyl-tripeptide + H2O => N-Acetyl-D-glucosamine + 1,6-anhydrous-N-Acetylmuramyl-tripeptide | cytosol | - | WP_065301979.1 | -
Anhydrous-N-Acetylmuramyl-tripeptide amidase | 1,6-anhydrous-N-Acetylmuramyl-tripeptide + H2O => L-alanine-D-glutamate-meso-2,6-diaminoheptanedioate + 1,6-anhydrous-N-Acetylmuramate | cytosol | - | WP_065302862.1 | -
N-Acetyl-D-glucosamine(anhydrous)N-Acetylmuramyl-tetrapeptide amidase (periplasm) | N-Acetyl-D-glucosamine(anhydrous)N-Acetylmuramyl-tetrapeptide + H2O => L-alanine-D-glutamate-meso-2,6-diaminoheptanedioate-D-alanine + N-Acetyl-D-glucosamine(anhydrous)N-Acetylmuramic acid | periplasm | - | WP_065302961.1 | -
Tetrapeptide (LalaDgluMdapDala) transport via ABC system (periplasm) | ATP [cytosol] + H2O [cytosol] + L-alanine-D-glutamate-meso-2,6-diaminoheptanedioate-D-alanine [periplasm] => L-alanine-D-glutamate-meso-2,6-diaminoheptanedioate-D-alanine [cytosol] + ADP [cytosol] + H+ [cytosol] + Phosphate [cytosol] | several | - | (WP_014232524.1 and WP_014232526.1 and WP_020335663.1 and WP_065302653.1) or (WP_014232524.1 and WP_014232526.1 and WP_020335663.1 and WP_065302653.1 and WP_065303094.1) | -
UDP-N-acetylmuramate:L-alanyl-gamma-D-glutamyl-meso-diaminopimelate-D-alanine ligase | L-alanine-D-glutamate-meso-2,6-diaminoheptanedioate-D-alanine + ATP + UDP-N-acetylmuramate => ADP + H+ + Phosphate + UDP-N-acetylmuramoyl-L-alanyl-D-gamma-glutamyl-meso-2,6-diaminopimelate-D-alanine | cytosol | - | WP_065301907.1 | -
UDP-N-acetylmuramoyl-L-alanyl-D-gamma-glutamyl-meso-2,6-diaminopimelate-D-alanine L,D-carboxypeptidase | H2O + UDP-N-acetylmuramoyl-L-alanyl-D-gamma-glutamyl-meso-2,6-diaminopimelate-D-alanine => D-Alanine + UDP-N-acetylmuramoyl-L-alanyl-D-gamma-glutamyl-meso-2,6-diaminopimelate | cytosol | - | - | -
GlcNAc-anhMurNAc tetrapeptide transport in via proton symport (periplasm) | N-Acetyl-D-glucosamine(anhydrous)N-Acetylmuramyl-tetrapeptide [periplasm] + H+ [periplasm] => N-Acetyl-D-glucosamine(anhydrous)N-Acetylmuramyl-tetrapeptide [cytosol] + H+ [cytosol] | several | - | WP_065302790.1 | -
N-Acetyl-D-glucosamine(anhydrous)N-Acetylmuramyl-tetrapeptide amidase | N-Acetyl-D-glucosamine(anhydrous)N-Acetylmuramyl-tetrapeptide + H2O => L-alanine-D-glutamate-meso-2,6-diaminoheptanedioate-D-alanine + N-Acetyl-D-glucosamine(anhydrous)N-Acetylmuramic acid | cytosol | - | WP_065302862.1 | -
N-Acetyl-D-glucosamine(anhydrous)N-Acetylmuramyl-tetrapeptide beta -1,4-N-acetylglucosaminidase | N-Acetyl-D-glucosamine(anhydrous)N-Acetylmuramyl-tetrapeptide + H2O => N-Acetyl-D-glucosamine + 1,6-anhydrous-N-Acetylmuramyl-tetrapeptide | cytosol | - | WP_065301979.1 | -
Anhydrous-N-Acetylmuramyl-tetrapeptide amidase | 1,6-anhydrous-N-Acetylmuramyl-tetrapeptide + H2O => L-alanine-D-glutamate-meso-2,6-diaminoheptanedioate-D-alanine + 1,6-anhydrous-N-Acetylmuramate | cytosol | - | WP_065302862.1 | -
Murein D,D-endopeptidase (murein5px4p) (periplasm) | H2O + Two disacharide linked murein units, pentapeptide crosslinked tetrapeptide (A2pm->D-ala) (middle of chain) => Two linked disacharide pentapeptide and tetrapeptide murein units (uncrosslinked, middle of chain) | periplasm | - | WP_014230899.1 or WP_014232896.1 | -
Murein D,D-endopeptidase (murein4px4px4p) (periplasm) | H2O + Three disacharide linked murein units (tetrapeptide crosslinked tetrapeptide (A2pm->D-ala) & tetrapeptide corsslinked tetrapeptide (A2pm->D-ala)) (middle of chain) => Three disacharide linked murein units (tetrapeptide crosslinked tetrapeptide (A2pm->D-ala), one uncrosslinked tetrapaptide) (middle of chain) | periplasm | - | WP_014230899.1 or WP_014232896.1 | -
Murein lytic transglycosylase (murein4px4p4p) (periplasm) | Three disacharide linked murein units (tetrapeptide crosslinked tetrapeptide (A2pm->D-ala), one uncrosslinked tetrapaptide) (middle of chain) => N-Acetyl-D-glucosamine(anhydrous)N-Acetylmuramyl-tetrapeptide + Two disacharide linked murein units, tetrapeptide corsslinked tetrapeptide (A2pm->D-ala) (middle of chain) | periplasm | - | WP_065297256.1 or WP_065301980.1 or WP_065302028.1 or WP_065302094.1 or WP_065302798.1 or WP_065302900.1 | -
Murein D,D-endopeptidase (murein4px4p) (periplasm) | H2O + Two disacharide linked murein units, tetrapeptide corsslinked tetrapeptide (A2pm->D-ala) (middle of chain) => Two linked disacharide tetrapeptide murein units (uncrosslinked, middle of chain) | periplasm | - | WP_014230899.1 or WP_014232896.1 | -
Murein lytic transglycosylase (murein4p4p) (periplasm) | Two linked disacharide tetrapeptide murein units (uncrosslinked, middle of chain) => 2 N-Acetyl-D-glucosamine(anhydrous)N-Acetylmuramyl-tetrapeptide | periplasm | - | WP_065297256.1 or WP_065301980.1 or WP_065302028.1 or WP_065302094.1 or WP_065302798.1 or WP_065302900.1 | -
Murein L,D-endopeptidase (murein3px3p) (periplasm) | H2O + Two disacharide linked murein units, tripeptide crosslinked tripeptide (A2pm->A2pm) (middle of chain) => Two linked disacharide tripeptide murein units (uncrosslinked, middle of chain) | periplasm | - | WP_014232725.1 or WP_014234659.1 or WP_020333966.1 or WP_031779273.1 or WP_065302706.1 or WP_065302872.1 | -
Murein lytic transglycosylase (murein3p3p) (periplasm) | Two linked disacharide tripeptide murein units (uncrosslinked, middle of chain) => 2 N-Acetyl-D-glucosamine(anhydrous)N-Acetylmuramyl-tripeptide | periplasm | - | WP_065297256.1 or WP_065301980.1 or WP_065302028.1 or WP_065302094.1 or WP_065302798.1 or WP_065302900.1 | -
Murein L,D-endopeptidase (murein5px3p) (periplasm) | H2O + Two disacharide linked murein units, pentapeptide corsslinked tripeptide (A2pm->A2pm) (middle of chain) => Two linked disacharide pentapeptide and tripeptide murein units (uncrosslinked, middle of chain) | periplasm | - | WP_014232725.1 or WP_014234659.1 or WP_020333966.1 or WP_031779273.1 or WP_065302706.1 or WP_065302872.1 | -

Subsystem: Murein Recycling